1496.3068.PATRIC.KEGGprot.bhi (csbl/cdifficile_diet_interactions), a genome-scale metabolic model of an organism or community that the file does not name: subsystems with one or two reactions
The model file names no subsystems; reactions are grouped by the subsystem or pathway that their identifiers have in BiGG, VMH, KEGG or MetaCyc, so a group may be only a fragment of its pathway.
The model names genes by KEGG entries, such as pdc:CDIF630_01367. These are probably homologs, not this organism's own genes.

enterobacterial common antigen biosynthesis
1. Udp-N-Acetyl-D-Glucosamine:Undecaprenyl-Phosphate N-Acetyl-D-Glucosamine Phosphotransferase, EC 2.7.8.33
   UDP-N-acetylglucosamine + Undecaprenylphosphate <=> UMP + Undecaprenyl diphospho N-acetyl-glucosamine  (cytosol)
   Genes: pdc:CDIF630_01367

Aminoacyl-tRNA biosynthesis
1. Glu-Trna(Gln):L-Glutamine Amido-Ligase(Adp-Forming), EC 6.3.5.7
   L-Glutamine + Glu-tRNA(Gln) + H2O + ATP <=> Gln-tRNA(Gln) + ADP + Phosphate + L-Glutamate + H+  (cytosol)
   Genes: meth:MBMB1_0186

Arachidonic acid metabolism
1. Glutathione: 15-HPETE oxidoreductase, EC 1.11.1.9
   15(S)-HPETE + 2 GSH => Oxidized glutathione + 15(S)-HETE + H2O  (cytosol)
   Genes: hyh:D3Y59_01250
2. Glutathione: 5-HPETE oxidoreductase, EC 1.11.1.9
   5(S)-HPETE + 2 GSH => 5-HETE + H2O + Oxidized glutathione  (cytosol)
   Genes: hyh:D3Y59_01250

Sphingolipid metabolism
1. Sulfatide sulfohydrolase, EC 3.1.6.1, 3.1.6.8
   Sulfatide + H2O <=> Cerebroside + Sulfate + H+  (cytosol)
   Genes: vir:X953_15095
2. Acylneuraminyl hydrolase, EC 3.2.1.18
   Cerebroside + 5-acetamido-3,5-dideoxy-D-glycero-beta-D-galacto-non-2-ulopyranosonate <=> GM4 + H2O  (cytosol)
   Genes: tpyo:X956_00875

Steroid hormone biosynthesis
1. Estrone 3-sulfate sulfohydrolase, EC 3.1.6.1, 3.1.6.2
   Estrone 3-sulfate + H2O => Estrone + Sulfate + H+  (cytosol)
   Genes: vir:X953_15095

Inositol phosphate metabolism
1. D-Chiro-Inositol:Nad+ Oxidoreductase, EC 1.1.1.18, 1.1.1.369
   (+)-chiro-inositol + NAD <=> (2R,3R,4S,5S,6R)-2,3,4,5,6-pentahydroxycyclohexanone + NADH + H+  (cytosol)
   Genes: str:Sterm_4008 or phy:AJ81_08215
2. scyllo-inositol:NADP+ oxidoreductase, EC 1.1.1.-, 1.1.1.371
   scyllo-Inositol + NADP <=> NADPH + H+ + 2-Inosose  (cytosol)
   Genes: cdc:CD196_2699

Biosynthesis of ansamycins
1. 1-deoxy-1-imino-D-erythrose 4-phosphate synthase, EC 2.2.1.1
   ribose-5-phosphate + Aminofructose 6-phosphate <=> Iminoerythrose 4-phosphate + Sedoheptulose7-phosphate  (cytosol)
   Genes: cdf:CD630_23220 or cdf:CD630_23210 or apv:Apar_0129 or cdf:CD630_34600 or cdf:CD630_34590 or rfa:A3L23_04943

Carbon fixation in photosynthetic organisms
1. Transketolase, Putative, EC 2.2.1.1
   D-fructose-6-phosphate + Glyceraldehyde3-phosphate <=> D-Xylulose5-phosphate + D-Erythrose4-phosphate  (cytosol)
   Genes: cdf:CD630_23220 or cdf:CD630_23210 or apv:Apar_0129 or cdf:CD630_34600 or cdf:CD630_34590 or rfa:A3L23_04943
2. Sedoheptulose 1,7-Bisphosphate D-Glyceraldehyde-3-Phosphate-Lyase, EC 4.1.2.-, 4.1.2.13
   Glycerone-phosphate + D-Erythrose4-phosphate <=> Sedoheptulose 1,7-bisphosphate  (cytosol)
   Genes: cdc:CD196_2932 or cdc:CD196_0388

trehalose degradation I (low osmolarity)
1. R06113, EC 3.2.1.122, 3.2.1.93
   H2O + Trehalose 6-phosphate <=> beta-D-Glucose + beta-D-Glucose 6-phosphate  (cytosol)
   Genes: cdf:CD630_08640 or csr:Cspa_c24090 or cdf:CD630_25090 or elp:P12B_c3817 or cdf:CD630_30600

Fatty acid elongation
1. Acetyl-Coa C-Acyltransferase, Putative / 3-Ketoacyl-Coa Thiolase, Putative, EC 2.3.1.16, 2.3.1.9
   Acetyl-CoA + Butyryl-CoA <=> 3-Oxohexanoyl-CoA + CoA  (cytosol)
   Genes: cdc:CD196_2517 or cdf:CD630_10590 or cdf:CD630_29700
2. Palmitoyl-Coa Deacylase, EC 3.1.2.2, 3.1.2.22
   H2O + Palmitoyl-CoA => CoA + H+ + Palmitate  (cytosol)
   Genes: rst:ATY39_10555

dTDP-3-acetamido-alpha-D-fucose biosynthesis
1. Dtdp-3-Amino-3,6-Dideoxy-Alpha-D-Galactopyranose:2-Oxoglutarate Aminotransferase, EC 2.6.1.90
   dTDP-3-amino-3,6-dideoxy-alpha-D-galactopyranose + 2-Oxoglutarate <=> TDP-3-keto-6-deoxy--alphaD-galactose + L-Glutamate  (cytosol)
   Genes: ag:AAS55722
2. Dtdp-4-Dehydro-6-Deoxy-Alpha-D-Glucopyranose:Dtdp-3-Dehydro-6-Deoxy-Alpha-D-Galactopyranose Isomerase, EC 5.3.2.3
   dTDP-4-oxo-6-deoxy-D-glucose <=> TDP-3-keto-6-deoxy--alphaD-galactose  (cytosol)
   Genes: ag:AAS55720

pyruvate fermentation to acetate and lactate I
1. Pyruvate Dehydrogenase, EC 1.2.1.-, 1.2.1.M10, 1.2.4.1
   NAD + CoA + Pyruvate <=> NADH + CO2 + Acetyl-CoA  (cytosol)
   Genes: cdc:CD196_0040 or cdc:CD196_0669 or lgo:JCM16774_1759 or cdf:CD630_00380 or lhf:JCM16775_0837

superpathway of cytosolic glycolysis (plants), pyruvate dehydrogenase and TCA cycle
1. 2-Oxoglutarate dehydrogenase complex, EC 1.2.1.M9, 1.2.4.2, 1.8.1.4
   NAD + CoA + 2-Oxoglutarate <=> NADH + CO2 + Succinyl-CoA  (cytosol)
   Genes: cdc:CD196_0040 or cdc:CD196_0669

citrate lyase activation
1. Atp:3'-Dephospho-Coa 5-Triphosphoribosyltransferase, EC 2.4.2.52, 2.7.8.25
   Dephospho-CoA + ATP <=> 2'-(5''-triphosphoribosyl)-3'-dephospho-CoA + Adenine  (cytosol)
   Genes: auh:AWM75_07060

Caprolactam degradation
1. N-cyclohexylformamide hydro-lyase, EC 4.2.1.103
   N-Cyclohexylformamide + H+ <=> Cyclohexyl isocyanide + H2O  (cytosol)
   Genes: mey:TM49_15320 or fbt:D770_14670
2. epsilon-Caprolactone lactonohydrolase, EC 3.1.1.-, 3.1.1.17
   2-Oxepanone + H2O => 6-Hydroxyhexanoate + H+  (cytosol)
   Genes: lmoi:VV02_16325 or kphy:AOZ06_24390

cyanate degradation
1. Carbonic acid hydro-lyase, EC 4.2.1.1
   H+ + H2CO3 <=> H2O + CO2  (cytosol)
   Genes: cdf:CD630_22130 or aza:AZKH_0511

Biosynthesis of siderophore group nonribosomal peptides
1. Isochorismate Pyruvate-Lyase (Salicylate-Forming), EC 4.2.99.21
   Isochorismate => SALC + Pyruvate  (cytosol)
   Genes: csb:CLSA_c16880

molybdenum cofactor biosynthesis
1. ATP:molybdopterin adenylyltransferase, EC 2.7.7.75
   Molybdopterin + ATP <=> 5'-O-{[({[(5aR,8R,9aR)-2-amino-4-oxo-6-sulfanyl-7-sulfido-3,5,5a,8,9a,10-hexahydro-4H-pyrano[3,2-g]pteridin-8-yl]methoxy}phosphinato)oxy]phosphinato}adenosine + PPi  (cytosol)
   Genes: pdc:CDIF630_01900 or psub:Pelsub_P1356
2. Adenylyl-Molybdopterin:Molybdate Molybdate Transferase (Amp-Forming), EC 2.10.1.1
   Molybdate + 5'-O-{[({[(5aR,8R,9aR)-2-amino-4-oxo-6-sulfanyl-7-sulfido-3,5,5a,8,9a,10-hexahydro-4H-pyrano[3,2-g]pteridin-8-yl]methoxy}phosphinato)oxy]phosphinato}adenosine + H+ <=> Mo-molybdopterin + H2O + AMP  (cytosol)
   Genes: aai:AARI_04680 or vsa:VSAL_I1397 or dde:Dde_3228 or iva:Isova_2221 or lxl:KDY119_02433 or cdf:CD630_10810

acetyl-CoA fermentation to butanoate II
1. (S)-3-Hydroxybutanoyl-CoA:NADP+ oxidoreductase, EC 1.1.1.157, 1.1.1.36
   3-Hydroxybutanoyl-CoA + NADP <=> NADPH + H+ + Acetoacetyl-CoA  (cytosol)
   Genes: cdf:CD630_10580

glycerol degradation V
1. Phosphoenolpyruvate:glycerone phosphotransferase, EC 2.7.1.121
   Glycerone + Phosphoenolpyruvate => Pyruvate + Glycerone-phosphate  (cytosol)
   Genes: alf:CFBP5473_16445 or mant:BHD05_11420 or aua:M673_19535

Naphthalene degradation
1. Alcohol:Nad+ Oxidoreductase, EC 1.1.1.1
   (2-Naphthyl)methanol + NAD <=> 2-Naphthaldehyde + NADH + H+  (cytosol)
   Genes: pdc:CDIF630_03250 or pdc:CDIF630_03291 or toc:Toce_0214 or pfu:PF0075 or cdf:CD630_03340
2. 1-Hydroxymethylnaphthalene:Nad+ Oxidoreductase, EC 1.1.1.1
   1-Naphthalenemethanol + NAD <=> 1-Naphthaldehyde + NADH + H+  (cytosol)
   Genes: pdc:CDIF630_03250 or pdc:CDIF630_03291 or toc:Toce_0214 or pfu:PF0075 or cdf:CD630_03340

superpathway of (Kdo)2-lipid A biosynthesis
1. D-Arabinose-5-Phosphate Aldose-Ketose-Isomerase, EC 5.3.1.13
   D-Ribulose5-phosphate <=> D-Arabinose5-phosphate  (cytosol)
   Genes: cdc:CD196_3443

nylon-6 oligomer degradation
1. N-(6-Aminohexanoyl)-6-aminohexanoate amidohydrolase, EC 3.5.1.46
   N-(6-Aminohexanoyl)-6-aminohexanoate + H2O <=> 2 Epsilcapramine  (cytosol)
   Genes: arr:ARUE_c40930

Biosynthesis of vancomycin group antibiotics
1. rxn04482
   (S)-4-Hydroxymandelate + FMN <=> 4-Hydroxybenzoylformate + FMNH2  (cytosol)
   Genes: cdc:CD196_2228 or pdc:CDIF630_01416 or pdc:CDIF630_02628

Carotenoid biosynthesis
1. Zeaxanthin Glucosyltransferase, EC 2.4.1.276
   Zeaxanthin + 2 UDP-glucose <=> Zeaxanthin diglucoside + 2 UDP  (cytosol)
   Genes: tsa:AciPR4_1844 or nfl:COO91_06543
2. Lycopene Beta-Cyclase, EC 5.5.1.19
   Lycopene => gamma-Carotene  (cytosol)
   Genes: ava:Ava_4521

Metabolism of xenobiotics by cytochrome P450
1. Trichloroethanol:NAD+ oxidoreductase, EC 1.1.1.1
   Chloral hydrate + NADH + H+ <=> Trichloroethanol + H2O + NAD  (cytosol)
   Genes: toc:Toce_0214 or pfu:PF0075

Retinol metabolism
1. Retinol Dehydrogenase, EC 1.1.1.1, 1.1.1.105
   Retinol + NAD <=> Retinal + NADH + H+  (cytosol)
   Genes: toc:Toce_0214 or pfu:PF0075

Butirosin and neomycin biosynthesis
1. FMNH2:NAD+ oxidoreductase, EC 1.5.1.-, 1.5.1.29, 1.5.1.39
   NAD + FMNH2 <=> NADH + FMN + H+  (cytosol)
   Genes: fpa:FPR_06350
2. FMN reductase, EC 1.5.1.-, 1.5.1.29, 1.5.1.38
   NADPH + FMN + H+ <=> NADP + FMNH2  (cytosol)
   Genes: fpa:FPR_06350 or bmur:ABE28_013650

S-methyl-5'-thioadenosine degradation III
1. S-Methyl-5'-Thioadenosine Amidohydrolase, EC 3.5.4.31
   H2O + H+ + 5-Methylthioadenosine <=> 5'-Deoxy-5'-methylthioinosine + NH3  (cytosol)
   Genes: abao:BEQ56_08585 or cdf:CD630_27050 or cdf:CD630_20890 or barc:AOA65_0527 or cdf:CD630_20820

Phosphonate and phosphinate metabolism
1. (2-Aminoethyl)phosphonate:pyruvate aminotransferase, EC 2.6.1.37
   Ciliatine + Pyruvate <=> L-Alanine + Phosphonoacetaldehyde  (cytosol)
   Genes: cdf:CD630_07400
2. 2-Phosphonoacetaldehyde phosphonohydrolase, EC 3.11.1.1
   Phosphonoacetaldehyde + H2O => Phosphate + H+ + Acetaldehyde  (cytosol)
   Genes: cdc:CD196_2693

Tropane, piperidine and pyridine alkaloid biosynthesis
1. (E)-cinnamoyl-CoA:(R)-phenyllactate CoA-transferase, EC 2.8.3.17
   (E)-Cinnamoyl-CoA + PLCT <=> (R)-Phenyllactyl-CoA + H+ + (E)-Cinnamate  (cytosol)
   Genes: piv:NCTC13079_00074 or cby:CLM_3725

Carbon fixation pathways in prokaryotes
1. 5-Methyltetrahydrofolate:Corrinoid Co-Methyltransferase, EC 2.1.1.-, 2.1.1.258, 2.3.1.169
   Corrinoid + H+ + 5-Methyltetrahydrofolate <=> Methylcorrinoid + Tetrahydrofolate  (cytosol)
   Genes: cdf:CD630_07270

Ether lipid metabolism
1. R07385, EC 3.1.4.4
   Plasmenylethanolamine + H2O <=> 2-Acyl-1-(1-alkenyl)-sn-glycero-3-phosphate + H+ + Aminoethanol  (cytosol)
   Genes: dex:HWD60_04795

Xylene degradation
1. 2-Hydroxy-5-methyl-cis,cis-muconic-semialdehyde formylhydrolase, EC 3.7.1.9
   2-Hydroxy-5-methyl-cis,cis-muconic semialdehyde + H2O => 2-Hydroxy-cis-hex-2,4-dienoate + Formate + H+  (cytosol)
   Genes: pnp:IJ22_48610

N-Glycan biosynthesis
1. GDPmannose:dolichyl-phosphate O-beta-D-mannosyltransferase, EC 2.4.1.83
   Dolichyl phosphate + H+ + GDP-mannose <=> Dolichyl phosphate D-mannose + GDP  (cytosol)
   Genes: hals:D7D81_14135 or clg:Calag_0379

Synthesis and degradation of ketone bodies
1. 3-Hydroxybutanoate:Nad+ Oxidoreductase, Glyoxysome, EC 1.1.1.30
   (R)-3-Hydroxybutanoate + NAD <=> NADH + H+ + Acetoacetate  (cytosol)
   Genes: cdf:CD630_26790
2. Acetyl-Coa:Acetoacetyl-Coa C-Acetyltransferase (Thioester-Hydrolysing, Carboxymethyl-Forming), EC 2.3.3.10, 4.1.3.5
   H2O + Acetyl-CoA + Acetoacetyl-CoA => CoA + H+ + HMG-CoA  (cytosol)

Steroid degradation
1. Androsta-1,4-Diene-3,17-Dione,Nadh:Oxygen Oxidoreductase (9Alpha-Hydroxylating), EC 1.14.13.142
   1,4-Androstadiene-3,17-dione + NADH + O2 + H+ => 9alpha-Hydroxyandrosta-1,4-diene-3,17-dione + H2O + NAD  (cytosol)
   Genes: gmr:GmarT_59890

iron reduction and absorption
1. RXN-9458.ce
   2 Fe2+ [extracellular] <=> 2 Fe2+ [cytosol]

ATP biosynthesis
1. Coupling Factors (F0, F1 And Cf1), EC 3.6.3.14, 7.1.2.2
   H2O [extracellular] + 3 H+ [extracellular] + ATP [cytosol] <=> ADP [cytosol] + Phosphate [cytosol] + 4 H+ [cytosol]

L-lysine biosynthesis I
1. L-Aspartate-4-Semialdehyde Hydro-Lyase (Adding Pyruvate And Cyclizing), EC 4.2.1.52
   Pyruvate + L-Aspartate4-semialdehyde => Dihydrodipicolinate + 2 H2O + H+  (cytosol)

L-methionine biosynthesis IV (archaea)
1. rxn41427_c, EC 2.8.1.m
   2 Reduced-ferredoxins + 3 H+ + H2S + L-Aspartate4-semialdehyde <=> 2 Oxidized-ferredoxins + H2O + Homocysteine  (cytosol)

oleoresin monoterpene volatiles biosynthesis
1. (-)-Beta-Phellandrene Synthase, EC 4.2.3.52
   Geranyldiphosphate => (-)-beta-Phellandrene + PPi + H+  (cytosol)

rubber biosynthesis
1. Farnesyl Diphosphate:Isopentenyl Diphosphate Farnesyl Cistransferase, EC 2.5.1.-
   Isopentenyldiphosphate + Farnesyldiphosphate => trans,trans,cis-Geranylgeranyl diphosphate + PPi + H+  (cytosol)

thiazole biosynthesis III (eukaryotes)
1. Rxnqt-4301.C
   2-carboxylate-4-methyl-5-beta-(ethyl adenosine 5-diphosphate) thiazole + H2O => CO2 + AMP + H+ + 4-Methyl-5--2-phosphoethyl-thiazole  (cytosol)

4-aminophenol degradation
1. benzene-1,4-diol synthase, EC 3.5.4.-
   H2O + H+ + p-Aminophenol <=> NH3 + Quinol  (cytosol)

nitrate reduction I (denitrification)
1. Trans-Rxn0-239.Cp
   Nitrite [extracellular] + Nitrate [extracellular] <=> Nitrate [cytosol] + Nitrite [cytosol]

poly(ribitol phosphate) wall teichoic acid biosynthesis I (B. subtilis)
1. Udp-N-Acetyl-D-Mannosamine:N-Acetyl-Beta-D-Glucosaminyldiphosphoundecaprenol Beta-1,4-N-Acetylmannosaminyltransferase, EC 2.4.1.187
   Undecaprenyl diphospho N-acetyl-glucosamine + UDP-N-acetyl-D-mannosamine <=> N-Acetyl-beta-D-mannosaminyl-1,4-N-acetyl-D- glucosaminyldiphosphoundecaprenol + UDP  (cytosol)

assimilatory sulfate reduction II
1. SULFITE-REDUCTASE-FERREDOXIN-RXN, EC 1.8.7.1
   3 H2O + H2S + 6 Oxidized-ferredoxins <=> 6 H+ + Sulfite + 6 Reduced-ferredoxins  (cytosol)

Bisphenol degradation
1. 4-Hydroxyphenylacetate Hydrolase, EC 3.1.1.-, 3.1.1.2
   H2O + 4-Hydroxyphenylacetate <=> Acetate + Quinol  (cytosol)

nitrate reduction V (assimilatory)
1. Nitrite reductase (NAD(P)H), EC 1.7.1.4
   4 H+ + Nitrite + 3 NADH-P-OR-NOP <=> 2 H2O + NH3 + 3 NAD(P)+  (cytosol)

mevalonate pathway II (archaea)
1. phosphomevalonate decarboxylase
   H+ + 5-phosphomevalonate => H2O + CO2 + Isopentenyl phosphate  (cytosol)

thiazole component of thiamine diphosphate biosynthesis IV
1. rxn45535_c, EC 2.4.2.59
   NAD + Glycine + H2S => 3 H2O + H+ + Nicotinamide + 2-carboxylate-4-methyl-5-beta-(ethyl adenosine 5-diphosphate) thiazole  (cytosol)

hydrogen production I
1. bifurcating [FeFe] hydrogenase, EC 1.12.1.4
   NAD + 2 H2 + 2 Oxidized-ferredoxins <=> NADH + 3 H+ + 2 Reduced-ferredoxins  (cytosol)